AGORA2 Enterococcus faecium E1634: Exchange/demand reaction
Organism: Enterococcus faecium E1634
162 reactions and 113 genes.

1. Demand for ATP, Cytosolic (DM_atp_c_)
   ATP + Water → ADP + proton + hydrogenphosphate  (cytosol)

2. DNA replication (dreplication)
   → DNA replication  (cytosol)
   Genes: OIW_RS11785 and OIW_RS07055 and OIW_RS16935 and OIW_RS16910 and OIW_RS09255 and OIW_RS11800 and OIW_RS09210 and OIW_RS07060 and OIW_RS09460 and OIW_RS08735 and OIW_RS09390 and OIW_RS07320 and (OIW_RS18320 or OIW_RS11770) and OIW_RS11795 and (OIW_RS06750 or OIW_RS17820) and OIW_RS11320 and unknown genes and OIW_RS09455 and OIW_RS09495 and OIW_RS11780 and OIW_RS09205 and OIW_RS12525

3. Protein biosynthesis (pbiosynthesis)
   → Protein biosynthesis  (cytosol)
   Genes: OIW_RS17070 and OIW_RS08545 and OIW_RS11530 and OIW_RS15980 and OIW_RS16850 and OIW_RS11545 and OIW_RS12665 and OIW_RS06690 and OIW_RS17845 and OIW_RS12365 and OIW_RS07075 and OIW_RS17785 and OIW_RS10730 and OIW_RS08285 and OIW_RS11185 and (OIW_RS06565 or OIW_RS15810) and OIW_RS11525 and OIW_RS07070 and OIW_RS11495 and OIW_RS12115 and OIW_RS11540 and OIW_RS11765 and OIW_RS12535 and OIW_RS12640 and OIW_RS08555 and OIW_RS11455 and OIW_RS11775 and OIW_RS11505 and OIW_RS11600 and OIW_RS15760 and OIW_RS11520 and OIW_RS08550 and OIW_RS12855 and OIW_RS15160 and OIW_RS07065 and OIW_RS15985 and OIW_RS11580 and OIW_RS06710 and OIW_RS11550 and unknown gene and OIW_RS16415 and OIW_RS08730 and OIW_RS11515 and OIW_RS17060 and OIW_RS11555 and OIW_RS16720 and OIW_RS11755 and OIW_RS13020 and OIW_RS15765 and OIW_RS11485 and OIW_RS13015 and OIW_RS11575 and OIW_RS17245 and OIW_RS13065 and OIW_RS06015 and OIW_RS11050 and OIW_RS11490 and OIW_RS11595 and OIW_RS10725 and OIW_RS11450 and OIW_RS15770 and OIW_RS12120 and OIW_RS11535 and OIW_RS11805 and OIW_RS11380 and OIW_RS11440 and OIW_RS11560 and OIW_RS12355 and OIW_RS10125 and OIW_RS11570 and OIW_RS11480 and OIW_RS11460 and OIW_RS11565 and OIW_RS06040 and OIW_RS11875 and OIW_RS11500 and (OIW_RS11510 or OIW_RS10940)

4. RNA transcription (rtranscription)
   → RNA transcription  (cytosol)
   Genes: unknown gene and OIW_RS06760 and OIW_RS06035 and OIW_RS11810 and OIW_RS15615 and unknown gene and (OIW_RS12030 or OIW_RS18390) and OIW_RS15620 and OIW_RS12035 and OIW_RS11445 and OIW_RS09360 and OIW_RS09490 and OIW_RS11325

Boundary reactions, cytosol, leaves the system: 2-(Hydroxymethyl)phenol; 4-Hydroxy-benzyl alcohol; 5-deoxyribose; Hydroquinone; Sodium; teichuronic acid (GlcA + GalNac, 45 repeating unit).

Boundary reactions, cytosol, both ways: 4,5-dihydroxy-2,3-pentanedione; Produced biomass; Peptidoglycan polymer (n-1 subunits).

Boundary reactions, extracellular space, both ways: 1,2-Diacyl-sn-glycerol (dioctadecanoyl, n-C18:0); 1,5-Diaminopentane; 2-Oxobutanoate; L-dopa; 4-Aminobutanoate; 4-Amino-5-hydroxymethyl-2-methylpyrimidine; 7-Aminoclonazepam; chenodeoxycholate; Acetate; Acetaldehyde; N-acetyl-D-glucosamine; (R)-Acetoin; Adenosine; Adenosylcobalamin; D-alanine; L-alanine; L-alanyl-L-aspartate; L-alanyl-L-glutamine; L-alanyl-L-glutamate; L-alanylglycine; L-alanyl-L-histidine; L-alanyl-L-leucine; L-alanyl-L-threonine; 7-Amino Nitrozepam; L-arabinose; Arabinotriose; Arbutin; L-arginine; Arsenobetaine; Biotin; calcium(2+); Cadmium; cellobiose; L-cysteinylglycine; Chloramphenicol; Choline; Cholate; Choline sulfate; Chloride; Carbon dioxide; Co2+; L-Carnitine; crotonobetaine; Cu2+; Clonazepam; Gemcitabine; 2,2-Difluorodeoxyuridine; glycochenodeoxycholate; 1,4-Dihydroxy-2-naphthoate; Dopamine; 2-deoxy-D-ribose; Ethanol; Fe2+; Fe3+; Ferrichrome; Folate; Formate; D-Fructose; D-Galactose; galactitol; D-Glucosamine; gamma-butyrobetaine; glycocholate; D-glucose; L-glutamine; L-glutamate; Glycine; Glycyl-L-asparagine; Glycyl-L-aspartate; glycine betaine; Glycerol; Gly-Cys; Glycyl-L-glutamine; Glycyl-L-glutamate; Glycylleucine; Glycyl-L-methionine; Glycylphenylalanine; Glycylproline; Glycyl-L-tyrosine; proton; Water; Hg2+; L-histidine; Hypoxanthine; L-isoleucine; potassium; Kestose (2 fru, 1 glc inulin-type fructo-oligosaccharide); Kestopentaose (4 fru, 1 glc inulin-type fructo-oligosaccharide); Kestotetraose (3 fru, 1 glc inulin-type fructo-oligosaccharide); L-lactate; Lactulose; Lactose; L-leucine; L-lysine; Maltose; Maltohexaose; maltotriose; D-Mannose; mannotriose (beta-1,4); D-Methionine; L-methionine; L-methionyl-L-alanine; L-methionine-R-sulfoxide; L-Methionine Sulfoxide; magnesium; Mn2+; D-Mannitol; Menaquinone 7; Menaquinone 8; Sodium; Nicotinate; Nitrosochloramphenicol; Ammonium; Nitrite; Nitrazepam, Benzalin, Neozepam; O2; Ornithine; Lead; Protoheme; hydrogenphosphate; (R)-Pantothenate; L-proline; Putrescine; Ubiquinone-8; D-ribose; Riboflavin; Salicin; D-glucitol; D-serine; L-serine; Siroheme; sulfate; Spermidine; Succinate; Sucrose; Taurine; taurocholate; taurochenodeoxycholate; Thiamin; L-threonine; Trehalose; L-tryptophan; Tyramine; L-tyrosine; uracil; L-valine; Xanthine; aldehydo-D-xylose; Zinc.